One subsystem of EMBL GEMs Lactobacillus kalixensis DSM 16043, a genome-scale metabolic model of Lactobacillus kalixensis DSM 16043: 4 reactions.
The model file names no subsystems; reactions are grouped by the subsystem or pathway that their identifiers have in BiGG, VMH, KEGG or MetaCyc, so a group may be only a fragment of its pathway.

1. 3 Hydroxyacyl ACPCoA Transacylase
   (R)-3-Hydroxyhexanoyl-[acyl-carrier protein] + CoA <-> Acyl carrier protein + (R)-Hydroxyhexanoyl-CoA  (cytosol)

2. 3 Hydroxyacyl ACPCoA Transacylase
   (R)-3-Hydroxyoctanoyl-[acyl-carrier protein] + CoA <-> Acyl carrier protein + (R)-Hydroxyoctanoyl-CoA  (cytosol)

3. 3R  3 Hydroxyacyl CoANADP oxidoreductase, EC 1.1.1.36
   3-Oxooctanoyl-CoA + H+ + NADPH <-> NADP+ + (R)-Hydroxyoctanoyl-CoA  (cytosol)

4. 3R  3 Hydroxyacyl CoANADP oxidoreductase, EC 1.1.1.36
   3-Oxohexanoyl-CoA + H+ + NADPH <-> NADP+ + (R)-Hydroxyhexanoyl-CoA  (cytosol)

Subsystem: PHAs Metabolism